Sulfur relay system - Thalassolituus oleivorans R6-15
KEGG pathway tor04122
Organism: Thalassolituus oleivorans R6-15 (Prokaryotes > Bacteria > other Gammaproteobacteria > Thalassolituus)
Projected from a reference pathway through KEGG orthologs, so not all of it need apply to this organism.
Class: Genetic Information Processing > Folding, sorting and degradation

Ubiquitin and ubiquitin-like proteins (Ubls) are signalling messengers that control many cellular functions, such as cell proliferation, apoptosis, and DNA repair. It is suggested that Ub-protein modification evolved from prokaryotic sulfurtransfer systems. Molybdenum cofactor (Moco) and thiamin are sulfur-containing cofactors whose biosynthesis includes a key sulfur transfer step that uses unique sulfur carrier proteins, MoaD and ThiS. Ubiquitin, MoaD, and ThiS are all structurally related proteins whose C-termini are activated through adenylation by homologous E1-like enzymes. s2T biosynthesis may share similar chemistry with Moco and thiamin synthesis. In Saccharomyces cerevisiae, Urm1 and Uba4 function as part of a ubl protein conjugation system, though they have sequence homology to bacterial sulfur-transfer enzymes and the ability to function in sulfur transfer.

Interactions and regulation (reference wiring, genes placed by orthology)
* Key: -> activation, -| inhibition, => induced expression, =| repressed expression, --- binding, -+- dissociation, ..> indirect effect, -/- lost interaction, ... state change.
* R615_12650 [iscS] -> R615_02430 [TST]
* R615_12650 [iscS] -> R615_07010 [tusA]/R615_11255 [tusA]
* R615_07010 [tusA]/R615_11255 [tusA] -> R615_08720 [tusD]
* R615_08720 [tusD] -> R615_08715 [tusC]; R615_08705 [tusE]
* R615_08705 [tusE] -> mnmA (binding/association)
* moaD --- R615_13225 [moeB]
* moaD -> moaE
* R615_12650 [iscS] -> R615_13225 [moeB]
* R615_08710 [tusB] -> R615_08715 [tusC]
* R615_12650 [iscS] -> R615_09180 [thiI]

Genes
* R615_12650: cysteine desulfurase [K04487; EC 2.8.1.7]
* R615_02430: thiosulfate sulfurtransferase [K01011; EC 2.8.1.1, 2.8.1.2]
* R615_07010: response regulator SirA [K04085; EC 2.8.1.-]
* R615_11255: preprotein translocase subunit TatC [K04085; EC 2.8.1.-]
* R615_08710: hypothetical protein [K07237]
* R615_08715: sulfur relay protein TusC [K07236]
* R615_08720: sulfurtransferase [K07235; EC 2.8.1.-]
* R615_08705: DsrC family protein [K11179; EC 2.8.1.-]
* mnmA (R615_08610): thiouridylase [K00566; EC 2.8.1.13]
* moaE (R615_16480): molybdopterin guanine dinucleotide biosynthesis protein MoaE [K03635; EC 2.8.1.12]
* R615_16455: molybdenum cofactor biosynthesis protein MoeA [K03639; EC 4.1.99.22]
* moaD (R615_16475): molybdopterin synthase small subunit [K03636]
* R615_13225: molybdopterin biosynthesis protein MoeB [K21029; EC 2.7.7.80]
* moaC (R615_16470): molybdenum cofactor biosynthesis protein MoaC [K03637; EC 4.6.1.17]
* R615_16465: molybdopterin biosynthesis protein B [K03638; EC 2.7.7.75]
* R615_09180: tRNA s(4)U8 sulfurtransferase [K03151; EC 2.8.1.4]
